Porphyrin and chlorophyll metabolism in Selenomonas bovis (metagenomic species pangenome msp_0714c)
Subsystem of Gut microbiome atlas model msp_0714c, a genome-scale metabolic model of Selenomonas bovis (metagenomic species pangenome msp_0714c). It holds 34 reactions.
The model file names no subsystems; reactions are grouped by the subsystem or pathway that their identifiers have in BiGG, VMH, KEGG or MetaCyc, so a group may be only a fragment of its pathway.

1. 5-Aminolevulinate hydro-lyase(adding 5-aminolevulinate and, EC 4.2.1.24
   2 5-Aminolevulinate => 2 H2O + H+ + Porphobilinogen  (cytosol)

2. Porphobilinogen ammonia-lyase (polymerizing), EC 2.5.1.61, 4.3.1.8
   H2O + 4 Porphobilinogen => 4 NH3 + Hydroxymethylbilane  (cytosol)

3. Hydroxymethylbilane hydro-lyase(cyclizing), EC 4.2.1.75
   Hydroxymethylbilane <=> H2O + UroporphyrinogenIII  (cytosol)

4. (S)-4-Amino-5-oxopentanoate 4,5-aminomutase, EC 5.4.3.8
   5-Aminolevulinate <=> L-Glutamate1-semialdehyde  (cytosol)

5. L-glutamate-semialdehyde: NADP+, EC 1.2.1.70
   NADPH + H+ + L-Glutamyl-tRNA-Glu <=> NADP + L-Glutamate1-semialdehyde + tRNA-Glu  (cytosol)

6. L-Glutamate:tRNA(Glu) ligase (AMP-forming), EC 6.1.1.17, 6.1.1.24
   ATP + L-Glutamate + H+ + tRNA-Glu => PPi + AMP + L-Glutamyl-tRNA-Glu  (cytosol)

7. Nicotinate-nucleotide:dimethylbenzimidazole, EC 2.4.2.21
   Nicotinate ribonucleotide + Dimethylbenzimidazole <=> H+ + Niacin + alpha-Ribazole 5'-phosphate  (cytosol)

8. alpha-ribazole 5-phosphate phosphatase, EC 3.1.3.73
   H2O + alpha-Ribazole 5'-phosphate => Phosphate + H+ + alpha-Ribazole  (cytosol)

9. adenosylcobyric acid synthase (glutamine-hydrolysing), EC 6.3.5.10
   4 H2O + 4 ATP + 4 L-Glutamine + Adenosyl cobyrinate diamide <=> 4 ADP + 4 Phosphate + 4 L-Glutamate + 4 H+ + Adenosylcobyric acid  (cytosol)

10. rxn06887, EC 6.3.5.9
   2 H2O + 2 ATP + 2 L-Glutamine + Hydrogenobyrinate <=> 2 ADP + 2 Phosphate + 2 L-Glutamate + 2 H+ + Hydrogenobyrinate diamide  (cytosol)

11. rxn06979, EC 6.3.1.-
   2 H2O + 2 ATP + 2 L-Glutamine + Cobyrinate <=> 2 ADP + 2 Phosphate + 2 L-Glutamate + 2 H+ + Cob(II)yrinate diamide  (cytosol)

12. adenosylcobyric acid:(R)-1-aminopropan-2-yl phosphate ligase, EC 6.3.1.10
   ATP + (R)-1-Aminopropan-2-yl phosphate + Adenosylcobyric acid <=> ADP + Phosphate + 2 H+ + Adenosyl cobinamide phosphate  (cytosol)

13. Adenosyl cobinamide kinase, EC 2.7.1.156
   ADP + H+ + Adenosyl cobinamide phosphate => ATP + Adenosyl cobinamide  (cytosol)

14. ATP:cobinamide Cobeta-adenosyltransferase, EC 2.5.1.17
   Triphosphate + Adenosyl cobinamide => ATP + Cobinamide  (cytosol)

15. adenosylcobyric acid:(R)-1-aminopropan-2-ol ligase (ADP-forming), EC 6.3.1.10
   ADP + Phosphate + H+ + Adenosyl cobinamide => ATP + 1-Aminopropan-2-ol + Adenosylcobyric acid  (cytosol)

16. Adenosyl cobinamide phosphate guanyltransferase, EC 2.7.7.62
   GTP + H+ + Adenosyl cobinamide phosphate <=> PPi + Adenosylcobinamide-GDP  (cytosol)

17. rxn04413, EC 2.7.1.156
   GDP + H+ + Adenosyl cobinamide phosphate => GTP + Adenosyl cobinamide  (cytosol)

18. sirohydrochlorin cobalt-lyase, EC 4.99.1.3
   Cobalt-precorrin 2 => 2 H+ + Co2+ + Sirohydrochlorin  (cytosol)

19. precorrin-8X methylmutase, EC 5.4.1.2
   Cobalt-precorrin 8 <=> Cobyrinate  (cytosol)

20. L-threonine-O-3-phosphate carboxy-lyase, EC 4.1.1.81
   H+ + L-Threonine phosphate => CO2 + (R)-1-Aminopropan-2-yl phosphate  (cytosol)

21. cob(I)alamin adenosyltransferase, EC 2.5.1.17
   ATP + Cbl <=> Calomide + Triphosphate  (cytosol)

22. ATP:cob(I)yrinic acid-a,c-diamide Cobeta-adenosyltransferase, EC 2.5.1.17
   Triphosphate + Adenosyl cobyrinate diamide => ATP + Cob(I)yrinate diamide  (cytosol)

23. S-Adenosyl-L-methionine:precorrin-4 C20-methyltransferase, EC 2.1.1.130
   S-Adenosyl-L-methionine + H+ + Precorrin 2 <=> S-Adenosyl-homocysteine + Precorrin 3A  (cytosol)

24. S-Adenosyl-L-methionine:1-precorrin-6Y C5,15-methyltransferase, EC 2.1.1.132
   2 S-Adenosyl-L-methionine + Precorrin 6B <=> CO2 + 2 S-Adenosyl-homocysteine + 2 H+ + Precorrin 8  (cytosol)

25. S-Adenosyl-L-methionine:precorrin-3B C17-methyltransferase, EC 2.1.1.131
   S-Adenosyl-L-methionine + Precorrin 3B <=> S-Adenosyl-homocysteine + 2 H+ + Precorrin 4  (cytosol)

26. S-adenosyl-L-methionine:precorrin-4 C11 methyltransferase, EC 2.1.1.133
   S-Adenosyl-L-methionine + Precorrin 4 <=> S-Adenosyl-homocysteine + H+ + Precorrin 5  (cytosol)

27. precorrin-3B C17-methyltransferase, EC 2.1.1.131
   S-Adenosyl-L-methionine + Cobalt-precorrin 3 <=> S-Adenosyl-homocysteine + H+ + Cobalt-precorrin 4  (cytosol)

28. cobalt-precorrin-4 methyltransferase, EC 2.1.1.133
   S-Adenosyl-L-methionine + Cobalt-precorrin 4 <=> S-Adenosyl-homocysteine + Cobalt-precorrin 5  (cytosol)

29. rxn07587, EC 2.1.1.195
   S-Adenosyl-homocysteine + H+ + Cobalt-precorrin 6 => S-Adenosyl-L-methionine + Cobalt-precorrin 5B  (cytosol)

30. S-adenosyl-L-methionine:cobalt-factor-II C20-methyltransferase, EC 2.1.1.151
   S-Adenosyl-L-methionine + Cobalt-precorrin 2 <=> S-Adenosyl-homocysteine + Cobalt-factor III  (cytosol)

31. rxn07588, EC 2.1.1.-, 2.1.1.132
   S-Adenosyl-homocysteine + H+ + Cobalt-precorrin 7 => S-Adenosyl-L-methionine + Cobalt-precorrin 6B  (cytosol)

32. rxn07589, EC 2.1.1.196
   CO2 + S-Adenosyl-homocysteine + Cobalt-precorrin 8 => S-Adenosyl-L-methionine + Cobalt-precorrin 7  (cytosol)

33. rxn07586, EC 3.7.1.12
   H+ + Acetaldehyde + Cobalt-precorrin 5B => H2O + Cobalt-precorrin 5  (cytosol)

34. Precorrin 8X 11,12-methylmutase, EC 5.4.1.2
   H+ + Precorrin 8 <=> Hydrogenobyrinate  (cytosol)